AGORA2 Streptococcus mitis bv 2 str F0392: Vitamin B12 metabolism
Organism: Streptococcus mitis bv 2 str F0392
6 reactions.

reaction | equation | compartment | EC | gene rule | PMID
CBIAT: Cobinamide adenyltransferase | ATP + Cobinamide + H+ <-> Adenosyl cobinamide + triphosphate(5-) | cytosol | 2.5.1.17 | - | -
ADOCBIK: Adenosyl cobinamide kinase | Adenosyl cobinamide + ATP -> Adenosyl cobinamide phosphate + ADP + H+ | cytosol | 2.7.1.156 | - | -
ACBIPGT: Adenosyl cobinamide phosphate guanyltransferase | Adenosyl cobinamide phosphate + GTP + H+ -> Adenosine-GDP-cobinamide + Diphosphate | cytosol | 2.7.1.156 | - | -
ADOCBLS: Adenosylcobalamin 5-phosphate synthase | Adenosine-GDP-cobinamide + N1-(alpha-D-ribosyl)-5,6-dimethylbenzimidazole -> Adenosylcobalamin + GMP + H+ | cytosol | 3.1.3.73 | - | -
CPPPGO2: Oxygen Independent coproporphyrinogen-III oxidase | 2 S-Adenosyl-L-methionine + Coproporphyrinogen III -> 2 CO2 + 2 5-Deoxyadenosine + 2 L-methionine + Protoporphyrinogen IX | cytosol | 1.3.99.22 | - | -
RZ5PP: alpha-ribazole 5-phosphate phosphatase | N1-(5-Phospho-alpha-D-ribosyl)-5,6-dimethylbenzimidazole + H2O -> phosphate + N1-(alpha-D-ribosyl)-5,6-dimethylbenzimidazole | cytosol | 3.1.3.- | - | -